Fatty acid synthesis in Veillonella parvula Te3, DSM 2008
Subsystem of AGORA 1.03 Veillonella parvula Te3, DSM 2008, a genome-scale metabolic model of Veillonella parvula Te3, DSM 2008. It holds 111 reactions and 5 genes.

1. 10-methyl-undecanoyl-ACPmalonyl-[acyl-carrier-protein] C-acyltransferase (decarboxylating) (3OAS10M11)
   10-methyl-undecanoyl-ACP + H+ + Malonyl-[acyl-carrier protein] => 12-methyl-3-oxo-tridecanoyl-ACP + acyl carrier protein + CO2  (cytosol)
   Genes: 479436.15.peg.694 and 479436.15.peg.700

2. 12-methyl-3-oxo-tridecanoyl-ACPNADP+ oxidoreductase (3OAR12M13)
   12-methyl-3-oxo-tridecanoyl-ACP + H+ + NADPH <=> 12-methyl-3-hydroxy-tridecanoyl-ACP + NADP+  (cytosol)
   Genes: 479436.15.peg.697

3. 12-methyl-3-hydroxy-tridecanoyl-ACP hydro-lyase (3HAD12M13)
   12-methyl-3-hydroxy-tridecanoyl-ACP => 12-methyl-trans-tridec-2-enoyl-ACP + H2O  (cytosol)
   Genes: 479436.15.peg.531

4. acyl-[acyl-carrier-protein] synthetase  (n-C12:0) (AACPS7), EC 6.2.1.
   acyl carrier protein + ATP + laurate => AMP + Dodecanoyl-ACP (n-C12:0ACP) + Diphosphate  (cytosol)

5. 3-oxoacyl-[acyl-carrier-protein] synthase (n-C14:0) (3OAS140), EC 2.3.1.86
   Dodecanoyl-ACP (n-C12:0ACP) + H+ + Malonyl-[acyl-carrier protein] => 3-Oxotetradecanoyl-[acyl-carrier protein] + acyl carrier protein + CO2  (cytosol)
   Genes: 479436.15.peg.694 and 479436.15.peg.700

6. 3-oxoacyl-[acyl-carrier-protein] reductase (n-C14:0) (3OAR140), EC 1.1.1.100, 2.3.1.-, 2.3.1.85
   3-Oxotetradecanoyl-[acyl-carrier protein] + H+ + NADPH <=> (R)-3-Hydroxytetradecanoyl-[acyl-carrier protein] + NADP+  (cytosol)
   Genes: 479436.15.peg.697

7. 3-hydroxyacyl-[acyl-carrier-protein] dehydratase (n-C14:0) (3HAD140), EC 2.3.1.-, 2.3.1.85, 2.3.1.86
   (R)-3-Hydroxytetradecanoyl-[acyl-carrier protein] => H2O + trans-Tetradec-2-enoyl-[acyl-carrier protein]  (cytosol)
   Genes: 479436.15.peg.531

8. enoyl-[acyl-carrier-protein] reductase (NADH) (n-C14:0) (EAR140x), EC 2.3.1.-
   H+ + NADH + trans-Tetradec-2-enoyl-[acyl-carrier protein] => Myristoyl-ACP (n-C14:0ACP) + NAD+  (cytosol)

9. 3-oxoacyl-[acyl-carrier-protein] synthase (n-C16:0) (3OAS160), EC 2.3.1.86
   H+ + Malonyl-[acyl-carrier protein] + Myristoyl-ACP (n-C14:0ACP) => 3-Oxohexadecanoyl-[acyl-carrier protein] + acyl carrier protein + CO2  (cytosol)
   Genes: 479436.15.peg.694 and 479436.15.peg.700

10. 3-oxoacyl-[acyl-carrier-protein] reductase (n-C16:0) (3OAR160), EC 1.1.1.100, 2.3.1.-, 2.3.1.85
   3-Oxohexadecanoyl-[acyl-carrier protein] + H+ + NADPH <=> R-3-hydroxypalmitoyl-[acyl-carrier protein] + NADP+  (cytosol)
   Genes: 479436.15.peg.697

11. 3-hydroxyacyl-[acyl-carrier-protein] dehydratase (n-C16:0) (3HAD160), EC 2.3.1.-, 2.3.1.85, 2.3.1.86
   R-3-hydroxypalmitoyl-[acyl-carrier protein] => H2O + trans-Hexadec-2-enoyl-[acyl-carrier protein]  (cytosol)
   Genes: 479436.15.peg.531

12. enoyl-[acyl-carrier-protein] reductase (NADH) (n-C16:0) (EAR160x), EC 1.3.1.9
   H+ + NADH + trans-Hexadec-2-enoyl-[acyl-carrier protein] => NAD+ + Palmitoyl-ACP (n-C16:0ACP)  (cytosol)

13. 3-oxoacyl-[acyl-carrier-protein] synthase (n-C18:0) (3OAS180), EC 2.3.1.41
   H+ + Malonyl-[acyl-carrier protein] + Palmitoyl-ACP (n-C16:0ACP) => 3-Oxooctadecanoyl-[acyl-carrier protein] + acyl carrier protein + CO2  (cytosol)
   Genes: 479436.15.peg.694 and 479436.15.peg.700

14. 3-oxoacyl-[acyl-carrier-protein] reductase (n-C18:0) (3OAR180), EC 1.1.1.100
   3-Oxooctadecanoyl-[acyl-carrier protein] + H+ + NADPH <=> (R)-3-Hydroxyoctadecanoyl-[acyl-carrier protein] + NADP+  (cytosol)
   Genes: 479436.15.peg.697

15. 3-hydroxyacyl-[acyl-carrier-protein] dehydratase (n-C18:0) (3HAD180), EC 2.3.1.-, 4.2.1.-, 4.2.1.61
   (R)-3-Hydroxyoctadecanoyl-[acyl-carrier protein] => H2O + trans-octadec-2-enoyl-[acyl-carrier protein]  (cytosol)
   Genes: 479436.15.peg.531

16. enoyl-[acyl-carrier-protein] reductase (NADH) (n-C18:0) (EAR180x), EC 1.3.1.9
   H+ + NADH + trans-octadec-2-enoyl-[acyl-carrier protein] => NAD+ + Octadecanoyl-ACP (n-C18:0ACP)  (cytosol)

17. 3-hydroxy-palmetoyl-ACP synthesis (KAS_HP)
   2 H+ + Malonyl-[acyl-carrier protein] + Myristoyl-ACP (n-C14:0ACP) + NADPH => R-3-hydroxypalmitoyl-[acyl-carrier protein] + acyl carrier protein + CO2 + NADP+  (cytosol)

18. 12-methyl-tridecanoyl-ACPmalonyl-[acyl-carrier-protein] C-acyltransferase (decarboxylating) (3OAS12M13)
   12-methyl-tridecanoyl-ACP + H+ + Malonyl-[acyl-carrier protein] => 14-methyl-3-oxo-pentadecanoyl-ACP + acyl carrier protein + CO2  (cytosol)
   Genes: 479436.15.peg.694 and 479436.15.peg.700

19. 14-methyl-3-oxo-pentadecanoyl-ACPNADP+ oxidoreductase (3OAR14M15)
   14-methyl-3-oxo-pentadecanoyl-ACP + H+ + NADPH <=> 14-methyl-3-hydroxy-pentadecanoyl-ACP + NADP+  (cytosol)
   Genes: 479436.15.peg.697

20. 14-methyl-3-hydroxy-pentadecanoyl-ACP hydro-lyase (3HAD14M15)
   14-methyl-3-hydroxy-pentadecanoyl-ACP => 14-methyl-trans-pentadec-2-enoyl-ACP + H2O  (cytosol)
   Genes: 479436.15.peg.531

21. 2-methylpropionyl-ACPmalonyl-[acyl-carrier-protein] C-acyltransferase (decarboxylating) (3OAS2M3)
   2-methylpropionyl-ACP,isobutyryl-ACP + H+ + Malonyl-[acyl-carrier protein] => 4-methyl-3-oxo-pentanoyl-ACP + acyl carrier protein + CO2  (cytosol)
   Genes: 479436.15.peg.694 and 479436.15.peg.700

22. 4-methyl-3-oxo-pentanoyl-ACPNADP+ oxidoreductase (3OAR4M5)
   4-methyl-3-oxo-pentanoyl-ACP + H+ + NADPH <=> 4-methyl-3-hydroxy-pentanoyl-ACP + NADP+  (cytosol)
   Genes: 479436.15.peg.697

23. 4-methyl-3-hydroxy-pentanoyl-ACP hydro-lyase (3HAD4M5)
   4-methyl-3-hydroxy-pentanoyl-ACP => 4-methyl-trans-pent-2-enoyl-ACP + H2O  (cytosol)
   Genes: 479436.15.peg.531

24. 3-methylbutanoyl-ACPmalonyl-[acyl-carrier-protein] C-acyltransferase (decarboxylating) (3OAS3M4)
   3-methylbutanoyl-ACP,isovaleryl-ACP + H+ + Malonyl-[acyl-carrier protein] => 5-methyl-3-oxo-hexanoyl-ACP + acyl carrier protein + CO2  (cytosol)
   Genes: 479436.15.peg.694 and 479436.15.peg.700

25. 5-methyl-3-oxo-hexanoyl-ACPNADP+ oxidoreductase (3OAR5M6)
   5-methyl-3-oxo-hexanoyl-ACP + H+ + NADPH <=> 5-methyl-3-hydroxy-hexanoyl-ACP + NADP+  (cytosol)
   Genes: 479436.15.peg.697

26. 5-methyl-3-hydroxy-hexanoyl-ACP hydro-lyase (3HAD5M6)
   5-methyl-3-hydroxy-hexanoyl-ACP => 5-methyl-trans-hex-2-enoyl-ACP + H2O  (cytosol)
   Genes: 479436.15.peg.531

27. 5mthex2eACP[c][e]:nad[c]P+ oxidoreductase (A-specific) (EAR5M6)
   5-methyl-trans-hex-2-enoyl-ACP + H+ + NADPH => 5-methyl-hexanoyl-ACP + NADP+  (cytosol)

28. 5-methyl-hexanoyl-ACPmalonyl-[acyl-carrier-protein] C-acyltransferase (decarboxylating) (3OAS5M6)
   5-methyl-hexanoyl-ACP + H+ + Malonyl-[acyl-carrier protein] => 7-methyl-3-oxo-octanoyl-ACP + acyl carrier protein + CO2  (cytosol)
   Genes: 479436.15.peg.694 and 479436.15.peg.700

29. 7-methyl-3-oxo-octanoyl-ACPNADP+ oxidoreductase (3OAR7M8)
   7-methyl-3-oxo-octanoyl-ACP + H+ + NADPH <=> 7-methyl-3-hydroxy-octanoyl-ACP + NADP+  (cytosol)
   Genes: 479436.15.peg.697

30. 7-methyl-3-hydroxy-octanoyl-ACP hydro-lyase (3HAD7M8)
   7-methyl-3-hydroxy-octanoyl-ACP => 7-methyl-trans-oct-2-enoyl-ACP + H2O  (cytosol)
   Genes: 479436.15.peg.531

31. 7mtoct2eACP[c][e]:nad[c]P+ oxidoreductase (A-specific) (EAR7M8)
   7-methyl-trans-oct-2-enoyl-ACP + H+ + NADPH => 7-methyl-octanoyl-ACP + NADP+  (cytosol)

32. 7-methyl-octanoyl-ACPmalonyl-[acyl-carrier-protein] C-acyltransferase (decarboxylating) (3OAS7M8)
   7-methyl-octanoyl-ACP + H+ + Malonyl-[acyl-carrier protein] => 9-methyl-3-oxo-decanoyl-ACP + acyl carrier protein + CO2  (cytosol)
   Genes: 479436.15.peg.694 and 479436.15.peg.700

33. 9-methyl-3-oxo-decanoyl-ACPNADP+ oxidoreductase (3OAR9M10)
   9-methyl-3-oxo-decanoyl-ACP + H+ + NADPH <=> 9-methyl-3-hydroxy-decanoyl-ACP + NADP+  (cytosol)
   Genes: 479436.15.peg.697

34. 9-methyl-3-hydroxy-decanoyl-ACP hydro-lyase (3HAD9M10)
   9-methyl-3-hydroxy-decanoyl-ACP => 9-methyl-trans-dec-2-enoyl-ACP + H2O  (cytosol)
   Genes: 479436.15.peg.531

35. 9-methyl-trans-dec-2-enoyl-ACPNAD+ oxidoreductase (A-specific) (EAR9M10x)
   9-methyl-trans-dec-2-enoyl-ACP + H+ + NADH => 9-methyl-decanoyl-ACP + NAD+  (cytosol)

36. 9-methyl-decanoyl-ACPmalonyl-[acyl-carrier-protein] C-acyltransferase (decarboxylating) (3OAS9M10)
   9-methyl-decanoyl-ACP + H+ + Malonyl-[acyl-carrier protein] => 11-methyl-3-oxo-dodecanoyl-ACP + acyl carrier protein + CO2  (cytosol)
   Genes: 479436.15.peg.694 and 479436.15.peg.700

37. 11-methyl-3-oxo-dodecanoyl-ACPNADP+ oxidoreductase (3OAR11M12)
   11-methyl-3-oxo-dodecanoyl-ACP + H+ + NADPH <=> 11-methyl-3-hydroxy-dodecanoyl-ACP + NADP+  (cytosol)
   Genes: 479436.15.peg.697

38. 11-methyl-3-hydroxy-dodecanoyl-ACP hydro-lyase (3HAD11M12)
   11-methyl-3-hydroxy-dodecanoyl-ACP => 11-methyl-trans-dodec-2-enoyl-ACP + H2O  (cytosol)
   Genes: 479436.15.peg.531

39. 11mtddec2eACP[c][e]:nad[c]P+ oxidoreductase (A-specific) (EAR11M12)
   11-methyl-trans-dodec-2-enoyl-ACP + H+ + NADPH => 11-methyl-dodecanoyl-ACP + NADP+  (cytosol)

40. 11-methyl-dodecanoyl-ACPmalonyl-[acyl-carrier-protein] C-acyltransferase (decarboxylating) (3OAS11M12)
   11-methyl-dodecanoyl-ACP + H+ + Malonyl-[acyl-carrier protein] => 13-methyl-3-oxo-tetra-decanoyl-ACP + acyl carrier protein + CO2  (cytosol)
   Genes: 479436.15.peg.694 and 479436.15.peg.700

41. 13-methyl-3-oxo-tetra-decanoyl-ACPNADP+ oxidoreductase (3OAR13M14)
   13-methyl-3-oxo-tetra-decanoyl-ACP + H+ + NADPH <=> 13-methyl-3-hydroxy-tetra-decanoyl-ACP + NADP+  (cytosol)
   Genes: 479436.15.peg.697

42. 13-methyl-3-hydroxy-tetra-decanoyl-ACP hydro-lyase (3HAD13M14)
   13-methyl-3-hydroxy-tetra-decanoyl-ACP => 13-methyl-trans-tetra-dec-2-enoyl-ACP + H2O  (cytosol)
   Genes: 479436.15.peg.531

43. 13mtmrs2eACP[c][e]:nad[c]P+ oxidoreductase (A-specific) (EAR13M14)
   13-methyl-trans-tetra-dec-2-enoyl-ACP + H+ + NADPH => 13-methyl-tetra-decanoyl-ACP + NADP+  (cytosol)

44. 13-methyl-tetra-decanoyl-ACPmalonyl-[acyl-carrier-protein] C-acyltransferase (decarboxylating) (3OAS13M14)
   13-methyl-tetra-decanoyl-ACP + H+ + Malonyl-[acyl-carrier protein] => 15-methyl-3-oxo-hexa-decanoyl-ACP + acyl carrier protein + CO2  (cytosol)
   Genes: 479436.15.peg.694 and 479436.15.peg.700

45. 15-methyl-3-oxo-hexa-decanoyl-ACPNADP+ oxidoreductase (3OAR15M16)
   15-methyl-3-oxo-hexa-decanoyl-ACP + H+ + NADPH <=> 15-methyl-3-hydroxy-hexa-decanoyl-ACP + NADP+  (cytosol)
   Genes: 479436.15.peg.697

46. 15-methyl-3-hydroxy-hexa-decanoyl-ACP hydro-lyase (3HAD15M16)
   15-methyl-3-hydroxy-hexa-decanoyl-ACP => 15-methyl-trans-hexa-dec-2-enoyl-ACP + H2O  (cytosol)
   Genes: 479436.15.peg.531

47. 15mtpalm2eACP[c][e]:nad[c]P+ oxidoreductase (A-specific) (EAR15M16)
   15-methyl-trans-hexa-dec-2-enoyl-ACP + H+ + NADPH => 15-methyl-hexa-decanoyl-ACP + NADP+  (cytosol)

48. 4-methyl-3-oxo-hexanoyl-ACPmalonyl-[acyl-carrier-protein] C-acyltransferase (decarboxylating) (3OAS4M3O6)
   2-methylbutanoyl-ACP,2-methylbutyryl-ACP + H+ + Malonyl-[acyl-carrier protein] => 4-methyl-3-oxo-hexanoyl-ACP + acyl carrier protein + CO2  (cytosol)
   Genes: 479436.15.peg.694 and 479436.15.peg.700

49. 4-methyl-3-oxo-hexanoyl-ACPNADP+ oxidoreductase (3OAR4M6)
   4-methyl-3-oxo-hexanoyl-ACP + H+ + NADPH <=> 4-methyl-3-hydroxy-hexanoyl-ACP + NADP+  (cytosol)
   Genes: 479436.15.peg.697

50. 4-methyl-3-hydroxy-hexanoyl-ACP hydro-lyase (3HAD4M6)
   4-methyl-3-hydroxy-hexanoyl-ACP => 4-methyl-trans-hex-2-enoyl-ACP + H2O  (cytosol)
   Genes: 479436.15.peg.531

51. 4-methyl-trans-hex-2-enoyl-ACPNAD+ oxidoreductase (A-specific) (EAR4M6x)
   4-methyl-trans-hex-2-enoyl-ACP + H+ + NADH => 4-methyl-hexanoyl-ACP + NAD+  (cytosol)

52. 4-methyl-hexanoyl-ACPmalonyl-[acyl-carrier-protein] C-acyltransferase (decarboxylating) (3OAS4M6)
   4-methyl-hexanoyl-ACP + H+ + Malonyl-[acyl-carrier protein] => 6-methyl-3-oxo-octanoyl-ACP + acyl carrier protein + CO2  (cytosol)
   Genes: 479436.15.peg.694 and 479436.15.peg.700

53. 6-methyl-3-oxo-octanoyl-ACPNADP+ oxidoreductase (3OAR6M8)
   6-methyl-3-oxo-octanoyl-ACP + H+ + NADPH <=> 6-methyl-3-hydroxy-octanoyl-ACP + NADP+  (cytosol)
   Genes: 479436.15.peg.697

54. 6-methyl-3-hydroxy-octanoyl-ACP hydro-lyase (3HAD6M8)
   6-methyl-3-hydroxy-octanoyl-ACP => 6-methyl-trans-oct-2-enoyl-ACP + H2O  (cytosol)
   Genes: 479436.15.peg.531

55. 6-methyl-trans-oct-2-enoyl-ACPNAD+ oxidoreductase (A-specific) (EAR6M8x)
   6-methyl-trans-oct-2-enoyl-ACP + H+ + NADH => 6-methyl-octanoyl-ACP + NAD+  (cytosol)

56. 6-methyl-octanoyl-ACPmalonyl-[acyl-carrier-protein] C-acyltransferase (decarboxylating) (3OAS6M8)
   6-methyl-octanoyl-ACP + H+ + Malonyl-[acyl-carrier protein] => 8-methyl-3-oxo-decanoyl-ACP + acyl carrier protein + CO2  (cytosol)
   Genes: 479436.15.peg.694 and 479436.15.peg.700

57. 8-methyl-3-oxo-decanoyl-ACPNADP+ oxidoreductase (3OAR8M10)
   8-methyl-3-oxo-decanoyl-ACP + H+ + NADPH <=> 8-methyl-3-hydroxy-decanoyl-ACP + NADP+  (cytosol)
   Genes: 479436.15.peg.697

58. 8-methyl-3-hydroxy-decanoyl-ACP hydro-lyase (3HAD8M10)
   8-methyl-3-hydroxy-decanoyl-ACP => 8-methyl-trans-dec-2-enoyl-ACP + H2O  (cytosol)
   Genes: 479436.15.peg.531

59. 8mtdec2eACP[c][e]:nad[c]P+ oxidoreductase (A-specific) (EAR8M10)
   8-methyl-trans-dec-2-enoyl-ACP + H+ + NADPH => 8-methyl-decanoyl-ACP + NADP+  (cytosol)

60. 8-methyl-decanoyl-ACPmalonyl-[acyl-carrier-protein] C-acyltransferase (decarboxylating) (3OAS8M10)
   8-methyl-decanoyl-ACP + H+ + Malonyl-[acyl-carrier protein] => 10-methyl-3-oxo-dodecanoyl-ACP + acyl carrier protein + CO2  (cytosol)
   Genes: 479436.15.peg.694 and 479436.15.peg.700

61. 10-methyl-3-oxo-dodecanoyl-ACPNADP+ oxidoreductase (3OAR10M12)
   10-methyl-3-oxo-dodecanoyl-ACP + H+ + NADPH <=> 10-methyl-3-hydroxy-dodecanoyl-ACP + NADP+  (cytosol)
   Genes: 479436.15.peg.697

62. 10-methyl-3-hydroxy-dodecanoyl-ACP hydro-lyase (3HAD10M12)
   10-methyl-3-hydroxy-dodecanoyl-ACP => 10-methyl-trans-dodec-2-enoyl-ACP + H2O  (cytosol)
   Genes: 479436.15.peg.531

63. 10-methyl-trans-dodec-2-enoyl-ACPNAD+ oxidoreductase (A-specific) (EAR10M12x)
   10-methyl-trans-dodec-2-enoyl-ACP + H+ + NADH => 10-methyl-dodecanoyl-ACP + NAD+  (cytosol)

64. 10-methyl-dodecanoyl-ACPmalonyl-[acyl-carrier-protein] C-acyltransferase (decarboxylating) (3OAS10M12)
   10-methyl-dodecanoyl-ACP + H+ + Malonyl-[acyl-carrier protein] => 12-methyl-3-oxo-tetra-decanoyl-ACP + acyl carrier protein + CO2  (cytosol)
   Genes: 479436.15.peg.694 and 479436.15.peg.700

65. 12-methyl-3-oxo-tetra-decanoyl-ACPNADP+ oxidoreductase (3OAR12M14)
   12-methyl-3-oxo-tetra-decanoyl-ACP + H+ + NADPH <=> 12-methyl-3-hydroxy-tetra-decanoyl-ACP + NADP+  (cytosol)
   Genes: 479436.15.peg.697

66. 12-methyl-3-hydroxy-tetra-decanoyl-ACP hydro-lyase (3HAD12M14)
   12-methyl-3-hydroxy-tetra-decanoyl-ACP => 12-methyl-trans-tetra-dec-2-enoyl-ACP + H2O  (cytosol)
   Genes: 479436.15.peg.531

67. 12-methyl-trans-tetra-dec-2-enoyl-ACPNAD+ oxidoreductase (A-specific) (EAR12M14x)
   12-methyl-trans-tetra-dec-2-enoyl-ACP + H+ + NADH => 12-methyl-tetra-decanoyl-ACP + NAD+  (cytosol)

68. 12-methyl-tetra-decanoyl-ACPmalonyl-[acyl-carrier-protein] C-acyltransferase (decarboxylating) (3OAS12M14)
   12-methyl-tetra-decanoyl-ACP + H+ + Malonyl-[acyl-carrier protein] => 14-methyl-3-oxo-hexa-decanoyl-ACP + acyl carrier protein + CO2  (cytosol)
   Genes: 479436.15.peg.694 and 479436.15.peg.700

69. 14-methyl-3-oxo-hexa-decanoyl-ACPNADP+ oxidoreductase (3OAR14M16)
   14-methyl-3-oxo-hexa-decanoyl-ACP + H+ + NADPH <=> 14-methyl-3-hydroxy-hexa-decanoyl-ACP + NADP+  (cytosol)
   Genes: 479436.15.peg.697

70. 14-methyl-3-hydroxy-hexa-decanoyl-ACP hydro-lyase (3HAD14M16)
   14-methyl-3-hydroxy-hexa-decanoyl-ACP => 14-methyl-trans-hexa-dec-2-enoyl-ACP + H2O  (cytosol)
   Genes: 479436.15.peg.531

71. 14mtpalm2eACP[c][e]:nad[c]P+ oxidoreductase (A-specific) (EAR14M16)
   14-methyl-trans-hexa-dec-2-enoyl-ACP + H+ + NADPH => 14-methyl-hexa-decanoyl-ACP + NADP+  (cytosol)

72. 4-methyl-pentanoyl-ACPmalonyl-[acyl-carrier-protein] C-acyltransferase (decarboxylating) (3OAS4M5)
   4-methyl-pentanoyl-ACP + H+ + Malonyl-[acyl-carrier protein] => 6-methyl-3-oxo-heptanoyl-ACP + acyl carrier protein + CO2  (cytosol)
   Genes: 479436.15.peg.694 and 479436.15.peg.700

73. 6-methyl-3-oxo-heptanoyl-ACPNADP+ oxidoreductase (3OAR6M7)
   6-methyl-3-oxo-heptanoyl-ACP + H+ + NADPH <=> 6-methyl-3-hydroxy-heptanoyl-ACP + NADP+  (cytosol)
   Genes: 479436.15.peg.697

74. 6-methyl-3-hydroxy-heptanoyl-ACP hydro-lyase (3HAD6M7)
   6-methyl-3-hydroxy-heptanoyl-ACP => 6-methyl-trans-hept-2-enoyl-ACP + H2O  (cytosol)
   Genes: 479436.15.peg.531

75. 6-methyl-heptanoyl-ACPmalonyl-[acyl-carrier-protein] C-acyltransferase (decarboxylating) (3OAS6M7)
   6-methyl-heptanoyl-ACP + H+ + Malonyl-[acyl-carrier protein] => 8-methyl-3-oxo-nonanoyl-ACP + acyl carrier protein + CO2  (cytosol)
   Genes: 479436.15.peg.694 and 479436.15.peg.700

76. 8-methyl-3-oxo-nonanoyl-ACPNADP+ oxidoreductase (3OAR8M9)
   8-methyl-3-oxo-nonanoyl-ACP + H+ + NADPH <=> 8-methyl-3-hydroxy-nonanoyl-ACP + NADP+  (cytosol)
   Genes: 479436.15.peg.697

77. 8-methyl-3-hydroxy-nonanoyl-ACP hydro-lyase (3HAD8M9)
   8-methyl-3-hydroxy-nonanoyl-ACP => 8-methyl-trans-non-2-enoyl-ACP + H2O  (cytosol)
   Genes: 479436.15.peg.531

78. 8-methyl-nonanoyl-ACPmalonyl-[acyl-carrier-protein] C-acyltransferase (decarboxylating) (3OAS8M9)
   8-methyl-nonanoyl-ACP + H+ + Malonyl-[acyl-carrier protein] => 10-methyl-3-oxo-undecanoyl-ACP + acyl carrier protein + CO2  (cytosol)
   Genes: 479436.15.peg.694 and 479436.15.peg.700

79. 10-methyl-3-oxo-undecanoyl-ACPNADP+ oxidoreductase (3OAR10M11)
   10-methyl-3-oxo-undecanoyl-ACP + H+ + NADPH <=> 10-methyl-3-hydroxy-undecanoyl-ACP + NADP+  (cytosol)
   Genes: 479436.15.peg.697

80. 10-methyl-3-hydroxy-undecanoyl-ACP hydro-lyase (3HAD10M11)
   10-methyl-3-hydroxy-undecanoyl-ACP => 10-methyl-trans-undec-2-enoyl-ACP + H2O  (cytosol)
   Genes: 479436.15.peg.531

81. fatty-acid--CoA ligase (tetradecanoate) (FACOAL140)
   ATP + CoA + tetradecanoate (n-C14:0) <=> AMP + Diphosphate + Tetradecanoyl-CoA (n-C14:0CoA)  (cytosol)
   Genes: 479436.15.peg.649

82. fatty-acid--CoA ligase (hexadecanoate) (FACOAL160), EC 6.2.1.3
   ATP + CoA + Hexadecanoate (n-C16:0) <=> AMP + Palmitoyl-CoA (n-C16:0CoA) + Diphosphate  (cytosol)
   Genes: 479436.15.peg.649

83. Fatty-Acid- Coenzyme A Ligase (Hexadecenoate) (FACOAL161)
   ATP + CoA + Hexadecenoate (n-C16:1) <=> AMP + Hexadecenoyl-CoA (n-C16:1CoA) + Diphosphate  (cytosol)
   Genes: 479436.15.peg.649

84. fatty-acid--CoA ligase (octadecanoate) (FACOAL180), EC 6.2.1.3
   ATP + CoA + octadecanoate (n-C18:0) <=> AMP + Diphosphate + Stearoyl-CoA (n-C18:0CoA)  (cytosol)
   Genes: 479436.15.peg.649

85. fatty-acid--CoA ligase (octadecenoate) (FACOAL181)
   ATP + CoA + octadecenoate (n-C18:1) <=> AMP + Octadecenoyl-CoA (n-C18:1CoA) + Diphosphate  (cytosol)
   Genes: 479436.15.peg.649

86. fatty-acid--CoA ligase (ANTEISO15) (FACOALAI15)
   ATP + CoA + Fatty acid (Anteiso-C15:0) <=> fa4coa,Anteiso-C15:0 CoA Anteisopentadecanoyl-CoA + AMP + Diphosphate  (cytosol)
   Genes: 479436.15.peg.649

87. fatty-acid--CoA ligase (ANTEISO17) (FACOALAI17)
   ATP + CoA + Fatty acid (Anteiso-C17:0) <=> fa12coa,Anteiso-C17:0 CoA Anteisoheptadecanoyl-CoA + AMP + Diphosphate  (cytosol)
   Genes: 479436.15.peg.649

88. fatty-acid--CoA ligase (ISO14) (FACOALI14)
   ATP + CoA + Fatty acid (Iso-C14:0) <=> AMP + fa1coa,Iso-C14:0 CoA Isotetradecanoyl-CoA + Diphosphate  (cytosol)
   Genes: 479436.15.peg.649

89. fatty-acid--CoA ligase (ISO15) (FACOALI15)
   ATP + CoA + Fatty acid (Iso-C15:0) <=> AMP + fa3coa,Iso-C15:0 CoA Isopentadecanoyl-CoA + Diphosphate  (cytosol)
   Genes: 479436.15.peg.649

90. fatty-acid--CoA ligase (ISO16) (FACOALI16)
   ATP + CoA + Fatty acid (iso-C16:0) <=> AMP + fa6coa,Iso-C16:0 CoA Isohexadecanoyl-CoA + Diphosphate  (cytosol)
   Genes: 479436.15.peg.649

91. fatty-acid--CoA ligase (ISO17) (FACOALI17)
   ATP + CoA + Fatty acid (Iso-C17:0) <=> AMP + fa11coa, Iso-C17:0 CoA Isoheptadecanoyl-CoA + Diphosphate  (cytosol)
   Genes: 479436.15.peg.649

92. beta-ketoacyl-ACP synthase (KAS14), EC 2.3.1.-, 2.3.1.179, 2.3.1.180
   Acetyl-ACP + H+ + Malonyl-[acyl-carrier protein] => acyl carrier protein + Acetoacetyl-ACP + CO2  (cytosol)
   Genes: 479436.15.peg.694 and 479436.15.peg.700

93. 3-oxoacyl-[acyl-carrier-protein] reductase (n-C4:0) (3OAR40), EC 1.1.1.100
   Acetoacetyl-ACP + H+ + NADPH <=> (3R)-3-Hydroxyacyl-[acyl-carrier protein] + NADP+  (cytosol)
   Genes: 479436.15.peg.697

94. 3-hydroxyacyl-[acyl-carrier-protein] dehydratase (n-C4:0) (3HAD40), EC 4.2.1.58
   (3R)-3-Hydroxyacyl-[acyl-carrier protein] => But-2-enoyl-[acyl-carrier protein] + H2O  (cytosol)
   Genes: 479436.15.peg.531

95. enoyl-[acyl-carrier-protein] reductase (NADH) (n-C4:0) (EAR40x), EC 2.3.1.-
   But-2-enoyl-[acyl-carrier protein] + H+ + NADH => Butyryl-ACP (n-C4:0ACP) + NAD+  (cytosol)

96. 3-oxoacyl-[acyl-carrier-protein] synthase (n-C6:0) (3OAS60), EC 2.3.1.86
   Butyryl-ACP (n-C4:0ACP) + H+ + Malonyl-[acyl-carrier protein] => 3-Oxohexanoyl-[acyl-carrier protein] + acyl carrier protein + CO2  (cytosol)
   Genes: 479436.15.peg.694 and 479436.15.peg.700

97. 3-oxoacyl-[acyl-carrier-protein] reductase (n-C6:0) (3OAR60), EC 1.1.1.100, 2.3.1.-, 2.3.1.85
   3-Oxohexanoyl-[acyl-carrier protein] + H+ + NADPH <=> (R)-3-Hydroxyhexanoyl-[acyl-carrier protein] + NADP+  (cytosol)
   Genes: 479436.15.peg.697

98. 3-hydroxyacyl-[acyl-carrier-protein] dehydratase (n-C6:0) (3HAD60), EC 2.3.1.-, 2.3.1.85, 2.3.1.86
   (R)-3-Hydroxyhexanoyl-[acyl-carrier protein] => H2O + trans-Hex-2-enoyl-[acyl-carrier protein]  (cytosol)
   Genes: 479436.15.peg.531

99. enoyl-[acyl-carrier-protein] reductase (NADH) (n-C6:0) (EAR60x), EC 2.3.1.-
   H+ + NADH + trans-Hex-2-enoyl-[acyl-carrier protein] => Hexanoyl-ACP (n-C6:0ACP) + NAD+  (cytosol)

100. 3-oxoacyl-[acyl-carrier-protein] synthase (n-C8:0) (3OAS80), EC 2.3.1.86
   H+ + Hexanoyl-ACP (n-C6:0ACP) + Malonyl-[acyl-carrier protein] => 3-Oxooctanoyl-[acyl-carrier protein] + acyl carrier protein + CO2  (cytosol)
   Genes: 479436.15.peg.694 and 479436.15.peg.700

101. 3-oxoacyl-[acyl-carrier-protein] reductase (n-C8:0) (3OAR80), EC 1.1.1.100, 2.3.1.-, 2.3.1.85
   3-Oxooctanoyl-[acyl-carrier protein] + H+ + NADPH <=> (R)-3-Hydroxyoctanoyl-[acyl-carrier protein] + NADP+  (cytosol)
   Genes: 479436.15.peg.697

102. 3-hydroxyacyl-[acyl-carrier-protein] dehydratase (n-C8:0) (3HAD80), EC 2.3.1.-, 2.3.1.85, 2.3.1.86
   (R)-3-Hydroxyoctanoyl-[acyl-carrier protein] => H2O + trans-Oct-2-enoyl-[acyl-carrier protein]  (cytosol)
   Genes: 479436.15.peg.531

103. enoyl-[acyl-carrier-protein] reductase (NADH) (n-C8:0) (EAR80x), EC 2.3.1.-
   H+ + NADH + trans-Oct-2-enoyl-[acyl-carrier protein] => NAD+ + Octanoyl-ACP (n-C8:0ACP)  (cytosol)

104. 3-oxoacyl-[acyl-carrier-protein] synthase (n-C10:0) (3OAS100), EC 2.3.1.86
   H+ + Malonyl-[acyl-carrier protein] + Octanoyl-ACP (n-C8:0ACP) => 3-Oxodecanoyl-[acyl-carrier protein] + acyl carrier protein + CO2  (cytosol)
   Genes: 479436.15.peg.694 and 479436.15.peg.700

105. 3-oxoacyl-[acyl-carrier-protein] reductase (n-C10:0) (3OAR100), EC 1.1.1.100, 2.3.1.-, 2.3.1.85
   3-Oxodecanoyl-[acyl-carrier protein] + H+ + NADPH <=> (R)-3-Hydroxydecanoyl-[acyl-carrier protein] + NADP+  (cytosol)
   Genes: 479436.15.peg.697

106. 3-hydroxyacyl-[acyl-carrier-protein] dehydratase (n-C10:0) (3HAD100), EC 2.3.1.-, 2.3.1.85, 2.3.1.86
   (R)-3-Hydroxydecanoyl-[acyl-carrier protein] => H2O + trans-Dec-2-enoyl-[acyl-carrier protein]  (cytosol)
   Genes: 479436.15.peg.531

107. enoyl-[acyl-carrier-protein] reductase (NADH) (n-C10:0) (EAR100x), EC 2.3.1.-
   H+ + NADH + trans-Dec-2-enoyl-[acyl-carrier protein] => Decanoyl-ACP (n-C10:0ACP) + NAD+  (cytosol)

108. 3-oxoacyl-[acyl-carrier-protein] synthase (n-C12:0) (3OAS120), EC 2.3.1.86
   Decanoyl-ACP (n-C10:0ACP) + H+ + Malonyl-[acyl-carrier protein] => 3-Oxododecanoyl-[acyl-carrier protein] + acyl carrier protein + CO2  (cytosol)
   Genes: 479436.15.peg.694 and 479436.15.peg.700

109. 3-oxoacyl-[acyl-carrier-protein] reductase (n-C12:0) (3OAR120), EC 1.1.1.100, 2.3.1.-, 2.3.1.85
   3-Oxododecanoyl-[acyl-carrier protein] + H+ + NADPH <=> (R)-3-Hydroxydodecanoyl-[acyl-carrier protein] + NADP+  (cytosol)
   Genes: 479436.15.peg.697

110. 3-hydroxyacyl-[acyl-carrier-protein] dehydratase (n-C12:0) (3HAD120), EC 2.3.1.-, 2.3.1.85, 2.3.1.86
   (R)-3-Hydroxydodecanoyl-[acyl-carrier protein] => H2O + trans-Dodec-2-enoyl-[acyl-carrier protein]  (cytosol)
   Genes: 479436.15.peg.531

111. enoyl-[acyl-carrier-protein] reductase (NADH) (n-C12:0) (EAR120x), EC 2.3.1.-
   H+ + NADH + trans-Dodec-2-enoyl-[acyl-carrier protein] => Dodecanoyl-ACP (n-C12:0ACP) + NAD+  (cytosol)

Genes: 479436.15.peg.531, 479436.15.peg.697, 479436.15.peg.694, 479436.15.peg.700, 479436.15.peg.649